A KEGG organism pathway
Organism: Brucella sp. 09RB8471 (Prokaryotes > Bacteria > Alphaproteobacteria > Brucella)
Derived from the reference map by orthology, which does not show that the pathway is active here.

[Genes]
  BKD03_16060: preprotein translocase subunit SecY [K03076]
  BKD03_15890: preprotein translocase subunit SecE [K03073]
  BKD03_16415: preprotein translocase subunit SecG [K03075]
  BKD03_06495: protein translocase subunit SecDF [K12257]
  BKD03_15520: protein translocase subunit SecDF [K12257]
  BKD03_06500: immunogenic membrane protein YajC [K03210]
  BKD03_05715: membrane protein insertase YidC [K03217]
  BKD03_12120: preprotein translocase subunit SecA [K03070; EC 7.4.2.8]
  BKD03_11425: protein-export chaperone SecB [K03071]
  BKD03_12730: signal recognition particle protein [K03106; EC 3.6.5.4]
  ffs (BKD03_10680): signal recognition particle sRNA small type [K01983]
  BKD03_12175: signal recognition particle-docking protein FtsY [K03110]
  tatA (BKD03_06540): protein translocase TatA [K03116]
  BKD03_06535: twin arginine-targeting protein translocase TatB [K03117]
  BKD03_06530: twin arginine-targeting protein translocase TatC [K03118]
  BKD03_07570: signal peptidase I [K03100; EC 3.4.21.89]
  BKD03_10100: signal peptidase II [K03101; EC 3.4.23.36]

The pathway described above: Protein export - Brucella sp. 09RB8471
KEGG pathway brj03060
Class: Genetic Information Processing > Folding, sorting and degradation
